Pathway: Streptomycin biosynthesis - Streptomyces sp. SirexAA-E
KEGG pathway ssx00521
Organism: Streptomyces sp. SirexAA-E (Prokaryotes > Bacteria > Actinomycetota > Streptomyces)
Projected from a reference pathway through KEGG orthologs, so not all of it need apply to this organism.
Only part of this genome's gene assignments is listed here.
Class: Metabolism > Biosynthesis of other secondary metabolites

## dTDP-L-Rha biosynthesis, Glc-1P => dTDP-L-Rha (module M00793, complete in this genome)
1) D-Glucose 1-phosphate => dTDP-glucose. dTTP + D-Glucose 1-phosphate <=> Diphosphate + dTDP-glucose (R02328, EC 2.7.7.24). Catalysed by glucose-1-phosphate thymidylyltransferase: SACTE_2006.
2) dTDP-glucose => dTDP-4-oxo-6-deoxy-D-glucose. dTDP-glucose <=> dTDP-4-oxo-6-deoxy-D-glucose + H2O (R06513, EC 4.2.1.46). Catalysed by dTDP-glucose 4,6-dehydratase: SACTE_0087, SACTE_2005, SACTE_6031.
3) dTDP-4-oxo-6-deoxy-D-glucose <=> dTDP-4-dehydro-beta-L-rhamnose (R06514, EC 5.1.3.13). Catalysed by dTDP-4-dehydrorhamnose 3,5-epimerase: SACTE_2002.
4) dTDP-4-dehydro-beta-L-rhamnose => dTDP-L-rhamnose. dTDP-L-rhamnose + NADP+ <=> dTDP-4-dehydro-beta-L-rhamnose + NADPH + H+ (R02777, EC 1.1.1.133). Catalysed by dTDP-4-dehydrorhamnose reductase: SACTE_2004.

## Further reactions
  D-Glucose 1-phosphate <=> D-Glucose 6-phosphate (R08639, EC 5.4.2.2). Catalysed by phosphoglucomutase: SACTE_0298.
  D-Glucose 6-phosphate <=> 1D-myo-Inositol 3-phosphate (R07324, EC 5.5.1.4). Catalysed by myo-inositol-1-phosphate synthase: SACTE_3327, SACTE_5744.
  1D-myo-Inositol 3-phosphate => myo-Inositol. 1D-myo-Inositol 3-phosphate + H2O <=> myo-Inositol + Orthophosphate (R01187, EC 3.1.3.25). Catalysed by myo-inositol-1(or 4)-monophosphatase: SACTE_5019, SACTE_5185.
  myo-Inositol => 2,4,6/3,5-Pentahydroxycyclohexanone. myo-Inositol + NAD+ <=> 2,4,6/3,5-Pentahydroxycyclohexanone + NADH + H+ (R01183, EC 1.1.1.18). Catalysed by myo-inositol 2-dehydrogenase / D-chiro-inositol 1-dehydrogenase: SACTE_5491.
  D-Glucose => D-Glucose 6-phosphate. ATP + D-Glucose <=> ADP + D-Glucose 6-phosphate (R00299, EC 2.7.1.2). Catalysed by glucokinase: SACTE_0503, SACTE_1557, SACTE_3707, SACTE_5367, SACTE_5496, SACTE_6510.

## Modules complete in this genome
  dTDP-L-Rha biosynthesis, Glc-1P => dTDP-L-Rha (M00793)
